Nicotinate and nicotinamide metabolism in Dorea longicatena 2 (metagenomic species pangenome msp_0530)
Subsystem of Gut microbiome atlas model msp_0530, a genome-scale metabolic model of Dorea longicatena 2 (metagenomic species pangenome msp_0530). It holds 19 reactions.
The model file names no subsystems; reactions are grouped by the subsystem or pathway that their identifiers have in BiGG, VMH, KEGG or MetaCyc, so a group may be only a fragment of its pathway.

1. NAD+ phosphohydrolase, EC 3.6.1.22, 3.6.1.9
   H2O + NAD => AMP + Nicotinamide ribonucleotide  (cytosol)

2. ATP:nicotinamide-nucleotide adenylyltransferase, EC 2.7.7.1, 2.7.7.18
   ATP + Nicotinamide ribonucleotide <=> NAD + PPi  (cytosol)

3. Nicotinamide-D-ribonucleotide amidohydrolase, EC 3.5.1.42
   H2O + Nicotinamide ribonucleotide => NH3 + Nicotinate ribonucleotide  (cytosol)

4. Nicotinate D-ribonucleotide:pyrophosphate phosphoribosyltransferase, EC 2.4.2.11
   PPi + Nicotinate ribonucleotide <=> H+ + PRPP + Niacin  (cytosol)

5. Nicotinate-nucleotide:pyrophosphate phosphoribosyltransferase, EC 2.4.2.19
   CO2 + PPi + Nicotinate ribonucleotide <=> 2 H+ + PRPP + Quinolinate  (cytosol)

6. Nicotinate D-ribonucleoside:orthophosphate ribosyltransferase, EC 2.4.2.1
   Phosphate + Nicotinate D-ribonucleoside <=> Niacin + Ribose 1-phosphate  (cytosol)

7. N-Ribosylnicotinamide:orthophosphate ribosyltransferase, EC 2.4.2.1
   Phosphate + N-Ribosylnicotinamide <=> Nicotinamide + Ribose 1-phosphate  (cytosol)

8. ATP:nicotinamide-nucleotide adenylyltransferase, EC 2.7.7.1, 2.7.7.18
   ATP + Nicotinate ribonucleotide <=> PPi + Deamido-NAD  (cytosol)

9. Deamido-NAD+:L-glutamine amido-ligase (AMP-forming), EC 6.3.5.1
   H2O + ATP + L-Glutamine + Deamido-NAD => NAD + PPi + AMP + L-Glutamate  (cytosol)

10. Deamino-NAD+ nucleotidohydrolase, EC 3.6.1.9, 3.6.1.22
   H2O + Deamido-NAD => AMP + Nicotinate ribonucleotide  (cytosol)

11. Nicotinate D-ribonucleotide phosphohydrolase, EC 3.1.3.5
   H2O + Nicotinate ribonucleotide => Phosphate + H+ + Nicotinate D-ribonucleoside  (cytosol)

12. Nicotinamide ribonucleotide phosphohydrolase, EC 3.1.3.5
   H2O + Nicotinamide ribonucleotide => Phosphate + H+ + N-Ribosylnicotinamide  (cytosol)

13. ATP:NAD+ 2'-phosphotransferase, EC 2.7.1.23
   ATP + NAD => NADP + ADP  (cytosol)

14. NADPH:NAD+ oxidoreductase (B-specific), EC 1.6.1.1, 1.6.1.2
   NAD + NADPH <=> NADH + NADP  (cytosol)

15. L-aspartate oxidase, EC 1.4.3.16
   O2 + L-Aspartate => H2O2 + H+ + Iminoaspartate  (cytosol)

16. quinolinate synthase, EC 2.5.1.72
   Glycerone-phosphate + Iminoaspartate => 2 H2O + Phosphate + H+ + Quinolinate  (cytosol)

17. 2,3-Dimethylmalate pyruvate-lyase, EC 4.1.3.32
   2,3-Dimethylmalate => Pyruvate + Propionate  (cytosol)

18. nicotinate:NADP+ 6-oxidoreductase (hydroxylating), EC 1.17.1.5
   NADPH + H+ + 6-Hydroxynicotinate => H2O + NADP + Niacin  (cytosol)

19. 2,3-Dimethylmalate hydro-lyase, EC 4.2.1.85
   2,3-Dimethylmalate <=> H2O + Dimethylmaleic acid  (cytosol)